One subsystem of Path2Models BMID000000141132, a genome-scale metabolic model of Acidithiobacillus ferrivorans SS3: 17 reactions and 22 genes.
The model assigns no subsystems; reactions are grouped by the KEGG pathway of their KEGG reaction, so a group may be only a fragment of its pathway. Arrows are two-way because the pipeline did not curate directions.

1. chorismate:L-glutamine aminotransferase, EC 2.6.1.85
   chorismate(2-) + L-glutamine zwitterion ⇌ 4-amino-4-deoxychorismate(1-) + L-glutamate  (intracellular)
   Genes: Acife_2262 or MetaCyc_GH39_2294_MONOMER
   KEGG R01716

2. 4-amino-4-deoxychorismate pyruvate-lyase, EC 4.1.3.38
   H(+) + pyruvate + 4-aminobenzoate ⇌ 4-amino-4-deoxychorismate(1-)  (intracellular)
   Genes: Acife_1446 or MetaCyc_GH39_1469_MONOMER or MetaCyc_GH39_1470_MONOMER
   KEGG R05553

3. Tetrahydrofolyl-[Glu](n):L-glutamate gamma-ligase (ADP-forming), EC 6.3.2.17
   Tetrahydrofolyl-[Glu](n) + ATP + L-glutamate ⇌ Tetrahydrofolyl-[Glu](n) + ADP + phosphate  (intracellular)
   Genes: Acife_2195
   KEGG R04241

4. Tetrahydrofolate:L-glutamate gamma-ligase (ADP-forming), EC 6.3.2.17
   ATP + (6S)-5,6,7,8-tetrahydrofolate + L-glutamate ⇌ a tetrahydrofolate-glutamate + ADP + phosphate  (intracellular)
   Genes: Acife_2195
   KEGG R00942

5. 7,8-dihydropteroate:L-glutamate ligase (ADP-forming), EC 6.3.2.12, 6.3.2.17
   H(+) + dihydrofolate(2-) + ADP + phosphate ⇌ ATP + L-glutamate + 7,8-dihydropteroate  (intracellular)
   Genes: Acife_2195 or MetaCyc_GH39_2226_MONOMER
   KEGG R02237

6. 2-amino-4-hydroxy-6-hydroxymethyl-7,8-dihydropteridine-diphosphate:4-aminobenzoate 2-amino-4-hydroxydihydropteridine-6-methenyltransferase, EC 2.5.1.15
   2-Amino-4-hydroxy-6-hydroxymethyl-7,8-dihydropteridine diphosphate + 4-aminobenzoate ⇌ diphosphate(3-) + 7,8-dihydropteroate  (intracellular)
   Genes: Acife_2558 or MetaCyc_GH39_2598_MONOMER
   KEGG R03067

7. 2-amino-4-hydroxy-6-hydroxymethyl-7,8-dihydropteridine:4-aminobenzoate 2-amino-4-hydroxydihydropteridine-6-methenyltransferase, EC 2.5.1.15
   H2O + 7,8-dihydropteroate ⇌ 4-aminobenzoate + 2-amino-6-(hydroxymethyl)-7,8-dihydropteridin-4-ol  (intracellular)
   Genes: Acife_2558
   KEGG R03066

8. ATP:2-amino-4-hydroxy-6-hydroxymethyl-7,8-dihydropteridine 6'-pyrophosphotransferase, EC 2.7.6.3
   H(+) + 2-Amino-4-hydroxy-6-hydroxymethyl-7,8-dihydropteridine diphosphate + AMP ⇌ ATP + 2-amino-6-(hydroxymethyl)-7,8-dihydropteridin-4-ol  (intracellular)
   Genes: Acife_2044 or MetaCyc_GH39_2074_MONOMER
   KEGG R03503

9. 2-amino-4-hydroxy-6-(D-erythro-1,2,3-trihydroxypropyl)-7,8-dihydropteridine glycolaldehyde-lyase, EC 4.1.2.25
   7,8-dihydroneopterin ⇌ glycolaldehyde + 2-amino-6-(hydroxymethyl)-7,8-dihydropteridin-4-ol  (intracellular)
   Genes: Acife_0033 or MetaCyc_GH39_33_MONOMER
   KEGG R03504

10. GTP 8,9-lyase (cyclic pyranopterin monophosphate-forming), EC 4.1.99.18
   H2O + GTP ⇌ diphosphate(3-) + cyclic pyranopterin monophosphate hydrate  (intracellular)
   Genes: Acife_2480 or Acife_2485
   KEGG R09394

11. R09395
   cyclic pyranopterin monophosphate hydrate + 2 a sulfur acceptor ⇌ Molybdopterin  (intracellular)
   Genes: Acife_1790 or Acife_1791
   KEGG R09395

12. R04638, EC 3.6.1.-, 3.6.1.n4
   H2O + 7,8-dihydroneopterin 3'-triphosphate(4-) ⇌ H(+) + diphosphate(3-) + 7,8-dihydroneopterin 3'-phosphate(2-)  (intracellular)
   KEGG R04638

13. R04621, EC 3.6.1.-
   phosphate + 7,8-dihydroneopterin ⇌ 7,8-dihydroneopterin 3'-phosphate(2-) + H2O  (intracellular)
   KEGG R04621

14. 6-carboxy-5,6,7,8-tetrahydropterin ammonia-lyase, EC 4.3.99.3
   H(+) + 6-carboxy-5,6,7,8-tetrahydropterin ⇌ NH4(+) + 7-carboxy-7-deazaguanine  (intracellular)
   Genes: Acife_0134
   KEGG R10002

15. 7-carboxy-7-carbaguanine:ammonia ligase (ADP-forming), EC 6.3.4.20
   H(+) + H2O + 7-cyano-7-deazaguanine + ADP + phosphate ⇌ NH4(+) + ATP + 7-carboxy-7-deazaguanine  (intracellular)
   Genes: Acife_0135
   KEGG R09978

16. 7-aminomethyl-7-carbaguanine:NADP+ oxidoreductase, EC 1.7.1.13
   3 H(+) + 7-cyano-7-deazaguanine + 2 NADPH ⇌ 7-ammoniomethyl-7-deazaguanine + 2 NADP(+)  (intracellular)
   Genes: Acife_1602 or MetaCyc_GH39_1628_MONOMER
   KEGG R07605

17. 5,6,7,8-tetrahydrofolate:NADP+ oxidoreductase, EC 1.5.1.3
   H(+) + dihydrofolate(2-) + NADPH ⇌ NADP(+) + (6S)-5,6,7,8-tetrahydrofolate  (intracellular)
   Genes: MetaCyc_GH39_30_MONOMER
   KEGG R00939

Subsystem: Folate biosynthesis